A KEGG organism pathway
Organism: Yersinia pseudotuberculosis YPIII (serotype O:3) (Prokaryotes > Bacteria > Enterobacteria > Yersinia)
Projected from a reference pathway through KEGG orthologs, so not all of it need apply to this organism.

Reaction sequence 1
(1) L-Aspartate => Iminoaspartate. L-Aspartate + Oxygen <=> Iminoaspartate + Hydrogen peroxide (R00481, EC 1.4.3.16). Catalysed by L-aspartate oxidase: YPK_1181.
(2) Iminoaspartate => Quinolinate. Quinolinate + 2 H2O + Orthophosphate <=> Iminoaspartate + Glycerone phosphate (R04292, EC 2.5.1.72). Catalysed by quinolinate synthase: YPK_2953.
(3) Quinolinate => Nicotinate D-ribonucleotide. Nicotinate D-ribonucleotide + Diphosphate + CO2 <=> Quinolinate + 5-Phospho-alpha-D-ribose 1-diphosphate (R03348, EC 2.4.2.19). Catalysed by nicotinate-nucleotide pyrophosphorylase (carboxylating): YPK_3497.
(4) Nicotinate D-ribonucleotide <=> Deamino-NAD+. ATP + Nicotinate D-ribonucleotide <=> Diphosphate + Deamino-NAD+ (R03005, EC 2.7.7.1, 2.7.7.18). Catalysed by nicotinate-nucleotide adenylyltransferase: YPK_3018; HTH-type transcriptional regulator, transcriptional repressor of NAD biosynthesis genes: YPK_3620.
(5) Deamino-NAD+ => NAD+. ATP + Deamino-NAD+ + L-Glutamine + H2O <=> AMP + Diphosphate + NAD+ + L-Glutamate (R00257, EC 6.3.5.1). Catalysed by NAD+ synthase (glutamine-hydrolysing): YPK_1261.

Further reactions
Succinate semialdehyde => Succinate. Succinate semialdehyde + NAD+ + H2O <=> Succinate + NADH + H+ (R00713, EC 1.2.1.16). Catalysed by succinate-semialdehyde dehydrogenase / glutarate-semialdehyde dehydrogenase: YPK_2771, YPK_0486.
Succinate semialdehyde => Succinate. Succinate semialdehyde + NADP+ + H2O <=> Succinate + NADPH + H+ (R00714, EC 1.2.1.16, 1.2.1.79). Catalysed by succinate-semialdehyde dehydrogenase / glutarate-semialdehyde dehydrogenase: YPK_2771, YPK_0486.
Nicotinate D-ribonucleotide <=> Nicotinate. Nicotinate D-ribonucleotide + Diphosphate + ADP + Orthophosphate <=> Nicotinate + 5-Phospho-alpha-D-ribose 1-diphosphate + ATP + H2O + H+ (R01724, EC 6.3.4.21). Catalysed by nicotinate phosphoribosyltransferase: YPK_2647.
Nicotinate D-ribonucleotide => Nicotinate D-ribonucleoside. Nicotinate D-ribonucleotide + H2O <=> Nicotinate D-ribonucleoside + Orthophosphate (R03346, EC 3.1.3.5). Catalysed by 5'-nucleotidase: YPK_3000; 5'/3'-nucleotidase: YPK_3428.
Nicotinate D-ribonucleoside <=> Nicotinate. Nicotinate D-ribonucleoside + Orthophosphate <=> Nicotinate + alpha-D-Ribose 1-phosphate + H+ (R02295, EC 2.4.2.1). Catalysed by purine-nucleoside phosphorylase: YPK_2911; purine-nucleoside phosphorylase: YPK_3624.
Deamino-NAD+ => Nicotinate D-ribonucleotide. Deamino-NAD+ + H2O <=> AMP + Nicotinate D-ribonucleotide (R03004, EC 3.6.1.22, 3.6.1.9). Catalysed by NAD+ diphosphatase: YPK_0349; nucleoside triphosphate diphosphatase: YPK_3448.
Nicotinamide => Nicotinate. Nicotinamide + H2O <=> Nicotinate + Ammonia (R01268, EC 3.5.1.19). Catalysed by nicotinamidase/pyrazinamidase: YPK_2093.
NAD+ => Nicotinamide D-ribonucleotide. NAD+ + H2O <=> AMP + Nicotinamide D-ribonucleotide (R00103, EC 3.6.1.22, 3.6.1.9). Catalysed by NAD+ diphosphatase: YPK_0349; nucleoside triphosphate diphosphatase: YPK_3448.
Nicotinamide D-ribonucleotide <=> NAD+. ATP + Nicotinamide D-ribonucleotide <=> Diphosphate + NAD+ (R00137, EC 2.7.7.1, 2.7.7.18). Catalysed by nicotinate-nucleotide adenylyltransferase: YPK_3018; HTH-type transcriptional regulator, transcriptional repressor of NAD biosynthesis genes: YPK_3620.
NAD+ => NADP+. ATP + NAD+ <=> ADP + NADP+ (R00104, EC 2.7.1.23). Catalysed by NAD+ kinase: YPK_2975.
NAD+ <=> NADP+. NADPH + NAD+ <=> NADP+ + NADH (R00112, EC 1.6.1.1). Catalysed by NAD(P) transhydrogenase: YPK_4078.
NAD+ => Nicotinamide. NAD+ + Histone N6-acetyl-L-lysine + H2O <=> Nicotinamide + Histone-L-lysine + O-Acetyl-ADP-ribose + H+ (R10633, EC 2.3.1.286). Catalysed by NAD-dependent protein deacetylase/lipoamidase: YPK_1711.
NAD+ => Nicotinamide. NAD+ + Protein N6-acetyl-L-lysine + H2O <=> Nicotinamide + Protein lysine + O-Acetyl-ADP-ribose + H+ (R10634, EC 2.3.1.286). Catalysed by NAD-dependent protein deacetylase/lipoamidase: YPK_1711.
NAD+ <=> NADP+. NADPH + NAD+ + H+ <=> NADP+ + NADH + H+ (R13176, EC 7.1.1.1). Catalysed by proton-translocating NAD(P)+ transhydrogenase subunit alpha: YPK_1941; proton-translocating NAD(P)+ transhydrogenase subunit beta: YPK_1942.
Nicotinamide D-ribonucleotide => Nicotinate D-ribonucleotide. Nicotinamide D-ribonucleotide + H2O <=> Nicotinate D-ribonucleotide + Ammonia (R02322, EC 3.5.1.42). Catalysed by nicotinamide-nucleotide amidase: YPK_3376.
Nicotinamide D-ribonucleotide => Nicotinamide-beta-riboside. Nicotinamide D-ribonucleotide + H2O <=> Nicotinamide-beta-riboside + Orthophosphate (R02323, EC 3.1.3.5). Catalysed by 5'-nucleotidase: YPK_3000; 5'/3'-nucleotidase: YPK_3428.
Nicotinamide-beta-riboside <=> Nicotinamide. Nicotinamide-beta-riboside + Orthophosphate <=> Nicotinamide + alpha-D-Ribose 1-phosphate (R02294, EC 2.4.2.1). Catalysed by purine-nucleoside phosphorylase: YPK_2911; purine-nucleoside phosphorylase: YPK_3624.
Nicotinamide-beta-riboside => Nicotinamide D-ribonucleotide. ATP + Nicotinamide-beta-riboside <=> ADP + Nicotinamide D-ribonucleotide (R02324, EC 2.7.1.22). Catalysed by HTH-type transcriptional regulator, transcriptional repressor of NAD biosynthesis genes: YPK_3620.

Name of this pathway: Nicotinate and nicotinamide metabolism - Yersinia pseudotuberculosis YPIII (serotype O:3)
KEGG pathway ypy00760
Class: Metabolism > Metabolism of cofactors and vitamins

Modules complete in this genome
NAD biosynthesis, aspartate => quinolinate => NAD (M00115)
